IAI1 (AuReMe/MeneVal): flavin biosynthesis II (archaea)
Organism: an organism or community that the file does not name
5 reactions and 5 genes.

1. 3,4-dihydroxy-2-butanone-4-phosphate synthase (DIOHBUTANONEPSYN-RXN)
   D-ribulose 5-phosphate → H+ + formate + 1-deoxy-L-glycero-tetrulose 4-phosphate  (cytosol)
   Genes: ECIAI1_3189

2. 6,7-Dimethyl-8-(1-D-ribityl)lumazine:6,7-dimethyl-8-(1-D-ribityl) (LUMAZINESYN-RXN)
   5-amino-6-(D-ribitylamino)uracil + 1-deoxy-L-glycero-tetrulose 4-phosphate → H+ + 6,7-dimethyl-8-(1-D-ribityl)lumazine + phosphate + 2 H2O  (cytosol)
   Genes: ECIAI1_0415

3. riboflavin synthase, alpha subunit (RIBOFLAVIN-SYN-RXN)
   H+ + 2 6,7-dimethyl-8-(1-D-ribityl)lumazine → 5-amino-6-(D-ribitylamino)uracil + riboflavin  (cytosol)
   Genes: (ECIAI1_0415) or (ECIAI1_1714)

4. bifunctional riboflavin kinase and FAD synthetase (FADSYN-RXN)
   FMN + H+ + ATP ⇌ FAD + diphosphate  (cytosol)
   Genes: ECIAI1_0026

5. 2,5-diamino-6-(5-phosphoribitylamino)pyrimidin-4(3H)-one deaminase (RXN-10058)
   H+ + 2,5-diamino-6-(5-phospho-D-ribitylamino)pyrimidin-4(3H)-one + H2O → 5-amino-6-(5-phospho-D-ribitylamino)uracil + ammonium  (cytosol)
   Genes: ECIAI1_0414

Genes: ECIAI1_3189, ECIAI1_0026, ECIAI1_0415, ECIAI1_1714, ECIAI1_0414